One subsystem of EMBL GEMs Hoeflea olei JC234, a genome-scale metabolic model of Hoeflea olei JC234: 16 reactions and 15 genes.
The model file names no subsystems; reactions are grouped by the subsystem or pathway that their identifiers have in BiGG, VMH, KEGG or MetaCyc, so a group may be only a fragment of its pathway.

reaction | equation | compartment | EC | gene rule | PMID
Murein D,D-endopeptidase (murein5px4p) (periplasm) | H2O + Two disacharide linked murein units, pentapeptide crosslinked tetrapeptide (A2pm->D-ala) (middle of chain) → Two linked disacharide pentapeptide and tetrapeptide murein units (uncrosslinked, middle of chain) | periplasm | - | WP_066182955.1 | -
Murein D,D-endopeptidase (murein4px4px4p) (periplasm) | H2O + Three disacharide linked murein units (tetrapeptide crosslinked tetrapeptide (A2pm->D-ala) & tetrapeptide corsslinked tetrapeptide (A2pm->D-ala)) (middle of chain) → Three disacharide linked murein units (tetrapeptide crosslinked tetrapeptide (A2pm->D-ala), one uncrosslinked tetrapaptide) (middle of chain) | periplasm | - | WP_066182955.1 | -
Murein lytic transglycosylase (murein4px4p4p) (periplasm) | Three disacharide linked murein units (tetrapeptide crosslinked tetrapeptide (A2pm->D-ala), one uncrosslinked tetrapaptide) (middle of chain) → N-Acetyl-D-glucosamine(anhydrous)N-Acetylmuramyl-tetrapeptide + Two disacharide linked murein units, tetrapeptide corsslinked tetrapeptide (A2pm->D-ala) (middle of chain) | periplasm | - | WP_066173935.1 or WP_066176142.1 or WP_066179001.1 or WP_066179335.1 or WP_083220155.1 or WP_083220378.1 | -
N-Acetyl-D-glucosamine(anhydrous)N-Acetylmuramyl-tetrapeptide amidase (periplasm) | N-Acetyl-D-glucosamine(anhydrous)N-Acetylmuramyl-tetrapeptide + H2O → L-alanine-D-glutamate-meso-2,6-diaminoheptanedioate-D-alanine + N-Acetyl-D-glucosamine(anhydrous)N-Acetylmuramic acid | periplasm | - | WP_083219955.1 or WP_083220309.1 | -
N-Acetyl-D-glucosamine(anhydrous)N-Acetylmuramyl-tetrapeptide L,D-carboxypeptidase (periplasmic) | N-Acetyl-D-glucosamine(anhydrous)N-Acetylmuramyl-tetrapeptide + H2O → D-Alanine + N-Acetyl-D-glucosamine(anhydrous)N-Acetylmuramyl-tripeptide | periplasm | - | - | -
N-Acetyl-D-glucosamine(anhydrous)N-Acetylmuramyl-tripeptide amidase (periplasm) | N-Acetyl-D-glucosamine(anhydrous)N-Acetylmuramyl-tripeptide + H2O → L-alanine-D-glutamate-meso-2,6-diaminoheptanedioate + N-Acetyl-D-glucosamine(anhydrous)N-Acetylmuramic acid | periplasm | - | WP_083219955.1 or WP_083220309.1 | -
Tripeptide (LalaDgluMdap) transport via ABC system (periplasm) | ATP [cytosol] + H2O [cytosol] + L-alanine-D-glutamate-meso-2,6-diaminoheptanedioate [periplasm] → L-alanine-D-glutamate-meso-2,6-diaminoheptanedioate [cytosol] + ADP [cytosol] + H+ [cytosol] + Phosphate [cytosol] | several | - | - | -
L-alanyl-gamma-D-glutamyl-meso-diaminopimelate hydrolase | L-alanine-D-glutamate-meso-2,6-diaminoheptanedioate + H2O → Meso-2,6-Diaminoheptanedioate + L-alanine-D-glutamate | cytosol | - | - | -
L-alanyl-gamma-glutamate epimerase | L-alanine-D-glutamate ⇌ L-alanine-L-glutamate | cytosol | 5.1.1.20 | WP_066178490.1 | -
L-alanyl-gamma-L-glutamate peptidase | L-alanine-L-glutamate + H2O → L-Alanine + L-Glutamate | cytosol | 3.4.13.18 | - | -
Murein D,D-endopeptidase (murein4px4p) (periplasm) | H2O + Two disacharide linked murein units, tetrapeptide corsslinked tetrapeptide (A2pm->D-ala) (middle of chain) → Two linked disacharide tetrapeptide murein units (uncrosslinked, middle of chain) | periplasm | - | WP_066182955.1 | -
Murein lytic transglycosylase (murein4p4p) (periplasm) | Two linked disacharide tetrapeptide murein units (uncrosslinked, middle of chain) → 2 N-Acetyl-D-glucosamine(anhydrous)N-Acetylmuramyl-tetrapeptide | periplasm | - | WP_066173935.1 or WP_066176142.1 or WP_066179001.1 or WP_066179335.1 or WP_083220155.1 or WP_083220378.1 | -
Murein L,D-endopeptidase (murein3px3p) (periplasm) | H2O + Two disacharide linked murein units, tripeptide crosslinked tripeptide (A2pm->A2pm) (middle of chain) → Two linked disacharide tripeptide murein units (uncrosslinked, middle of chain) | periplasm | - | WP_066175393.1 or WP_066177264.1 or WP_066179583.1 or WP_066184588.1 or WP_083220041.1 | -
Murein lytic transglycosylase (murein3p3p) (periplasm) | Two linked disacharide tripeptide murein units (uncrosslinked, middle of chain) → 2 N-Acetyl-D-glucosamine(anhydrous)N-Acetylmuramyl-tripeptide | periplasm | - | WP_066173935.1 or WP_066176142.1 or WP_066179001.1 or WP_066179335.1 or WP_083220155.1 or WP_083220378.1 | -
Murein L,D-endopeptidase (murein5px3p) (periplasm) | H2O + Two disacharide linked murein units, pentapeptide corsslinked tripeptide (A2pm->A2pm) (middle of chain) → Two linked disacharide pentapeptide and tripeptide murein units (uncrosslinked, middle of chain) | periplasm | - | WP_066175393.1 or WP_066177264.1 or WP_066179583.1 or WP_066184588.1 or WP_083220041.1 | -
Murein lytic transglycosylase (murein4p3p) (periplasm) | Two linked disacharide tetrapeptide and tripeptide murein units (uncrosslinked, middle of chain) → N-Acetyl-D-glucosamine(anhydrous)N-Acetylmuramyl-tripeptide + N-Acetyl-D-glucosamine(anhydrous)N-Acetylmuramyl-tetrapeptide | periplasm | - | WP_066173935.1 or WP_066176142.1 or WP_066179001.1 or WP_066179335.1 or WP_083220155.1 or WP_083220378.1 | -

Subsystem: Murein Recycling